Model Exported from COBRA Toolbox (hongzhonglu/yeast_GEM_multi_omics_analysis): Nicotinate and nicotinamide metabolism
Organism: Saccharomyces cerevisiae S288C
16 reactions and 18 genes.

1. 5'-nucleotidase (CMP)
   CMP + H2O → cytidine + phosphate  (cytoplasm)
   Genes: PHM8 or SDT1

2. 5'-nucleotidase (UMP)
   H2O + UMP → phosphate + uridine  (cytoplasm)
   Genes: PHM8 or SDT1

3. NAD diphosphatase
   H2O + NAD → AMP + 2 H+ + NMN  (cytoplasm)
   Genes: NPY1

4. NAD nucleosidase nuclear
   H2O + NAD → ADP-ribose + H+ + nicotinamide  (cytoplasm)
   Genes: SIR2 or HST4 or HST1 or HST3 or HST2

5. NAD synthase
   ATP + deamido-NAD(+) + H2O + L-glutamine ⇌ AMP + diphosphate + H+ + L-glutamate + NAD  (cytoplasm)
   Genes: QNS1

6. NADH kinase
   ATP + NADH → ADP + H+ + NADPH  (cytoplasm)
   Genes: YEF1 or UTR1

7. nicotinamide-nucleotide adenylyltransferase
   ATP + H+ + NMN → diphosphate + NAD  (cytoplasm)
   Genes: NMA2 or NMA1

8. nicotinate-nucleotide diphosphorylase (carboxylating)
   2 H+ + PRPP + quinolinate → CO2 + diphosphate + nicotinic acid D-ribonucleotide  (cytoplasm)
   Genes: BNA6

9. nicotinate-nucleotide adenylyltransferase
   ATP + H+ + nicotinic acid D-ribonucleotide → deamido-NAD(+) + diphosphate  (cytoplasm)
   Genes: NMA2 or NMA1

10. NAD synthase
   ATP + deamido-NAD(+) + H2O + L-glutamine → AMP + diphosphate + H+ + L-glutamate + NAD  (cytoplasm)
   Genes: QNS1

11. nicotinate-nucleotide diphosphorylase (carboxylating)
   2 H+ + PRPP + quinolinate → CO2 + diphosphate + nicotinic acid D-ribonucleotide  (cytoplasm)
   Genes: BNA6

12. purine-nucleoside phosphorylase
   nicotinamide riboside + phosphate → alpha-D-ribose 1-phosphate(2-) + H+ + nicotinamide  (cytoplasm)
   Genes: PNP1

13. nicotinamidase
   H2O + nicotinamide → ammonium + nicotinate  (cytoplasm)
   Genes: PNC1

14. ribosylnicotinamide kinase
   ATP + nicotinamide riboside → ADP + H+ + NMN  (cytoplasm)
   Genes: NRK1

15. nicotinamide-nucleotide adenylyltransferase
   ATP + H+ + NMN → diphosphate + NAD  (cytoplasm)
   Genes: POF1 or NMA1

16. deamino-NAD diphosphatase
   H2O + deamido-NAD(+) → AMP + 2 H+ + nicotinic acid D-ribonucleotide  (cytoplasm)
   Genes: NPY1
   Note: New rxns from databases curation (PR #304)

Genes: PHM8, SDT1, NPY1, SIR2, HST4, HST1, HST3, HST2, QNS1, YEF1, UTR1, PNC1, POF1, NMA1, NMA2, BNA6, PNP1, NRK1